One subsystem of DF (cumbof/muODE), a genome-scale metabolic model of an organism or community that the file does not name: 3 reactions and 3 genes.

1. NADPH:oxidized-thioredoxin oxidoreductase, EC 1.8.1.9
   H+ + NADPH + trdox => NADP + trdrd  (cytosol)
   Genes: CP102279_1_1045 or CP102279_1_1752 or CP102279_1_1899

2. L-cysteine,glutathione:NADP+ oxidoreductase (disulfide-forming), EC 1.8.1.9
   NADPH + S-Glutathionyl-L-cysteine => GSH + NADP + L-Cysteine  (cytosol)
   Genes: CP102279_1_1045 or CP102279_1_1752 or CP102279_1_1899

3. methaneselenol:NADP+ oxidoreductase, EC 1.8.1.9
   2 H+ + 2 NADPH + Methylselenic acid => 2 H2O + 2 NADP + Methaneselenol  (cytosol)
   Genes: CP102279_1_1045 or CP102279_1_1752 or CP102279_1_1899

Subsystem: thioredoxin pathway